Pathway: Glycerophospholipid metabolism - Xanthomonas sp. ISO98C4
KEGG pathway xan00564
Organism: Xanthomonas sp. ISO98C4 (Prokaryotes > Bacteria > other Gammaproteobacteria > Xanthomonas)
Projected from a reference pathway through KEGG orthologs, so not all of it need apply to this organism.
Only part of this genome's gene assignments is listed here.
Class: Metabolism > Lipid metabolism

## Reactions
CDP-diacylglycerol => Phosphatidylserine. CDP-diacylglycerol + L-Serine <=> CMP + Phosphatidylserine (R01800, EC 2.7.8.8). Catalysed by CDP-diacylglycerol---serine O-phosphatidyltransferase: AC801_11545, AC801_17885.
1,2-Diacyl-sn-glycerol => Phosphatidate. ATP + 1,2-Diacyl-sn-glycerol <=> ADP + Phosphatidate (R02240, EC 2.7.1.107). Catalysed by diacylglycerol kinase (ATP): AC801_04320.
Phosphatidylcholine => 1-Acyl-sn-glycero-3-phosphocholine. Phosphatidylcholine + H2O <=> 1-Acyl-sn-glycero-3-phosphocholine + Fatty acid (R01315, EC 3.1.1.4). Catalysed by phospholipase A1/A2: AC801_07525.
Phosphatidylcholine => 2-Acyl-sn-glycero-3-phosphocholine. Phosphatidylcholine + H2O <=> 2-Acyl-sn-glycero-3-phosphocholine + Fatty acid (R01316, EC 3.1.1.32). Catalysed by phospholipase A1/A2: AC801_07525.
sn-Glycerol 3-phosphate => 1-Acyl-sn-glycerol 3-phosphate. sn-Glycerol 3-phosphate + Acyl-CoA <=> 1-Acyl-sn-glycerol 3-phosphate + CoA (R00851, EC 2.3.1.15). Catalysed by glycerol-3-phosphate O-acyltransferase: AC801_21285.
Phosphatidylserine => 2-Acyl-sn-glycero-3-phosphoserine. Phosphatidylserine + H2O <=> 2-Acyl-sn-glycero-3-phosphoserine + Fatty acid (R04034, EC 3.1.1.32). Catalysed by phospholipase A1/A2: AC801_07525.
Ethanolamine <=> Acetaldehyde. Ethanolamine <=> Acetaldehyde + Ammonia (R00749, EC 4.3.1.7). Catalysed by ethanolamine ammonia-lyase small subunit: AC801_12165.
Phosphatidylethanolamine => 1-Acyl-sn-glycero-3-phosphoethanolamine. Phosphatidylethanolamine + H2O <=> 1-Acyl-sn-glycero-3-phosphoethanolamine + Fatty acid (R02053, EC 3.1.1.4). Catalysed by phospholipase A1/A2: AC801_07525.
Phosphatidylethanolamine => 2-Acyl-sn-glycero-3-phosphoethanolamine. Phosphatidylethanolamine + H2O <=> 2-Acyl-sn-glycero-3-phosphoethanolamine + Fatty acid (R02054, EC 3.1.1.32). Catalysed by phospholipase A1/A2: AC801_07525.
Phosphatidylglycerophosphate => Phosphatidylglycerol. Phosphatidylglycerophosphate + H2O <=> Phosphatidylglycerol + Orthophosphate (R02029, EC 3.1.3.27). Catalysed by phosphatidylglycerophosphatase C: AC801_02335.

## Modules complete in this genome
Phosphatidylethanolamine (PE) biosynthesis, PA => PS => PE (M00093)
